One subsystem of Shigella boydii CDC 3083-94_GCF_000020185.1.seed (wupeng1998/PEAR), a genome-scale metabolic model of Shigella boydii: 3 reactions and 6 genes.
The model file names no subsystems; reactions are grouped by the subsystem or pathway that their identifiers have in BiGG, VMH, KEGG or MetaCyc, so a group may be only a fragment of its pathway.

1. thiosulfate:cyanide sulfurtranserase, EC 2.8.1.1
   HCN + H2S2O3 <=> H+ + Sulfite + Thiocyanate  (cytosol)
   Genes: WP_000832679.1 or WP_000362869.1

2. hydrogen-sulfide:NADP+ oxidoreductase, EC 1.8.1.2, 1.8.2.2
   3 H2O + 3 NADP + H2S <=> 3 NADPH + 3 H+ + Sulfite  (cytosol)
   Genes: WP_000211896.1 and WP_001290706.1

3. adenosine 3',5'-bisphosphate,sulfite:oxidized-thioredoxin oxidoreductase (3'-phosphoadenosine-5'-phosphosulfate -forming), EC 1.8.4.8
   3-phosphoadenylylsulfate + trdrd => Adenosine 3-5-bisphosphate + H+ + Sulfite + trdox  (cytosol)
   Genes: WP_000039851.1 or WP_001280776.1

Subsystem: Sulfur metabolism